# Cardiolipin Biosynthesis CL(18:4(6Z,9Z,12Z,15Z)/16:1(9Z)/22:6(4Z,7Z,10Z,13Z,16Z,19Z)/18:1(9Z)) (SMP0297518)

Organism: Mus musculus
Category: Metabolite Pathway / Metabolic

## Description
Cardiolipin (CL) is an important component of the inner mitochondrial membrane where it constitutes about 20% of the total lipid composition. It is essential for the optimal function of numerous enzymes that are involved in mitochondrial energy metabolism (Wikipedia). Cardiolipin biosynthesis occurs mainly in the mitochondria, but there also exists an alternative synthesis route for CDP-diacylglycerol that takes place in the endoplasmic reticulum. This second route may supplement this pathway. All membrane-localized enzymes are coloured dark green in the image. First, dihydroxyacetone phosphate (or glycerone phosphate) from glycolysis is used by the cytosolic enzyme glycerol-3-phosphate dehydrogenase [NAD(+)] to synthesize sn-glycerol 3-phosphate. Second, the mitochondrial outer membrane enzyme glycerol-3-phosphate acyltransferase esterifies an acyl-group to the sn-1 position of sn-glycerol 3-phosphate to form 1-acyl-sn-glycerol 3-phosphate (lysophosphatidic acid or LPA). Third, the enzyme 1-acyl-sn-glycerol-3-phosphate acyltransferase converts LPA into phosphatidic acid (PA or 1,2-diacyl-sn-glycerol 3-phosphate) by esterifying an acyl-group to the sn-2 position of the glycerol backbone. PA is then transferred to the inner mitochondrial membrane to continue cardiolipin synthesis. Fourth, magnesium-dependent phosphatidate cytidylyltransferase catalyzes the conversion of PA into CDP-diacylglycerol. Fifth, CDP-diacylglycerol--glycerol-3-phosphate 3-phosphatidyltransferase synthesizes phosphatidylglycerophosphate (PGP). Sixth, phosphatidylglycerophosphatase and protein-tyrosine phosphatase dephosphorylates PGP to form phosphatidylglycerol (PG). Last, cardiolipin synthase catalyzes the synthesis of cardiolipin by transferring a phosphatidyl group from a second CDP-diacylglycerol to PG. It requires a divalent metal cation cofactor.

## References
PMID 3027100, PMID 3755721, PMID 3015943, PMID 1721057, PMID 16682971, PMID 16141072